Cardiolipin Biosynthesis CL(15:0/22:0/23:0/i-24:0) (SMP0662787)

Organism: Rattus norvegicus
Category: Metabolite Pathway / Metabolic
Propagated by homology from SMP0222273

Description
Cardiolipin (CL) is an important component of the inner mitochondrial membrane where it constitutes about 20% of the total lipid composition. It is essential for the optimal function of numerous enzymes that are involved in mitochondrial energy metabolism (Wikipedia). Cardiolipin biosynthesis occurs mainly in the mitochondria, but there also exists an alternative synthesis route for CDP-diacylglycerol that takes place in the endoplasmic reticulum. This second route may supplement this pathway. All membrane-localized enzymes are coloured dark green in the image. First, dihydroxyacetone phosphate (or glycerone phosphate) from glycolysis is used by the cytosolic enzyme glycerol-3-phosphate dehydrogenase [NAD(+)] to synthesize sn-glycerol 3-phosphate. Second, the mitochondrial outer membrane enzyme glycerol-3-phosphate acyltransferase esterifies an acyl-group to the sn-1 position of sn-glycerol 3-phosphate to form 1-acyl-sn-glycerol 3-phosphate (lysophosphatidic acid or LPA). Third, the enzyme 1-acyl-sn-glycerol-3-phosphate acyltransferase converts LPA into phosphatidic acid (PA or 1,2-diacyl-sn-glycerol 3-phosphate) by esterifying an acyl-group to the sn-2 position of the glycerol backbone. PA is then transferred to the inner mitochondrial membrane to continue cardiolipin synthesis. Fourth, magnesium-dependent phosphatidate cytidylyltransferase catalyzes the conversion of PA into CDP-diacylglycerol. Fifth, CDP-diacylglycerol--glycerol-3-phosphate 3-phosphatidyltransferase synthesizes phosphatidylglycerophosphate (PGP). Sixth, phosphatidylglycerophosphatase and protein-tyrosine phosphatase dephosphorylates PGP to form phosphatidylglycerol (PG). Last, cardiolipin synthase catalyzes the synthesis of cardiolipin by transferring a phosphatidyl group from a second CDP-diacylglycerol to PG. It requires a divalent metal cation cofactor.

References
PMID 15057822, PMID 22673903, PMID 15489334, PMID 15632090